2014_08_21_two_models (marichards/methanococcus): Reactions with no subsystem (part 2 of 2)
Organism: an organism or community that the file does not name
207 reactions and 107 genes.

- H + NADPH + 7-methyl-trans-oct-2-enoyl-ACP → NADP + 7-methyl-octanoyl-ACP in the cytosol. 7-methyl-trans-oct-2-enoyl-ACP:NADP+ oxidoreductase (A-specific) (EC 1.3.1.0), no gene assigned.
- H + Malonyl-acyl-carrierprotein- + 7-methyl-octanoyl-ACP → CO2 + ACP + 9-methyl-3-oxo-decanoyl-ACP in the cytosol. 7-methyl-octanoyl-ACP:malonyl-[acyl-carrier-protein] C-acyltransferase (decarboxylating) (EC 2.3.1.0), encoded by mmp1211.
- H + NADPH + 9-methyl-3-oxo-decanoyl-ACP → NADP + 9-methyl-3-hydroxy-decanoyl-ACP in the cytosol. 9-methyl-3-oxo-decanoyl-ACP:NADP+ oxidoreductase (EC 1.1.1.0), no gene assigned.
- 9-methyl-3-hydroxy-decanoyl-ACP → H2O + 9-methyl-trans-dec-2-enoyl-ACP in the cytosol. 9-methyl-3-hydroxy-decanoyl-ACP hydro-lyase (EC 4.2.1.0), no gene assigned.
- H + NADPH + 9-methyl-trans-dec-2-enoyl-ACP → NADP + 9-methyl-decanoyl-ACP in the cytosol. 9-methyl-trans-dec-2-enoyl-ACP:NADP+ oxidoreductase (A-specific) (EC 1.3.1.0), no gene assigned.
- H + Malonyl-acyl-carrierprotein- + 9-methyl-decanoyl-ACP → CO2 + ACP + 11-methyl-3-oxo-dodecanoyl-ACP in the cytosol. 9-methyl-decanoyl-ACP:malonyl-[acyl-carrier-protein] C-acyltransferase (decarboxylating) (EC 2.3.1.0), encoded by mmp1211.
- H + NADPH + 11-methyl-3-oxo-dodecanoyl-ACP → NADP + 11-methyl-3-hydroxy-dodecanoyl-ACP in the cytosol. 11-methyl-3-oxo-dodecanoyl-ACP:NADP+ oxidoreductase (EC 1.1.1.0), no gene assigned.
- 11-methyl-3-hydroxy-dodecanoyl-ACP → H2O + 11-methyl-trans-dodec-2-enoyl-ACP in the cytosol. 11-methyl-3-hydroxy-dodecanoyl-ACP hydro-lyase (EC 4.2.1.0), no gene assigned.
- H + NADPH + 11-methyl-trans-dodec-2-enoyl-ACP → NADP + 11-methyl-dodecanoyl-ACP in the cytosol. 11-methyl-trans-dodec-2-enoyl-ACP:NADP+ oxidoreductase (A-specific) (EC 1.3.1.0), no gene assigned.
- H + Malonyl-acyl-carrierprotein- + 11-methyl-dodecanoyl-ACP → CO2 + ACP + 13-methyl-3-oxo-tetra-decanoyl-ACP in the cytosol. 11-methyl-dodecanoyl-ACP:malonyl-[acyl-carrier-protein] C-acyltransferase (decarboxylating) (EC 2.3.1.0), encoded by mmp1211.
- H + NADPH + 13-methyl-3-oxo-tetra-decanoyl-ACP → NADP + 13-methyl-3-hydroxy-tetra-decanoyl-ACP in the cytosol. 13-methyl-3-oxo-tetra-decanoyl-ACP:NADP+ oxidoreductase (EC 1.1.1.0), no gene assigned.
- 13-methyl-3-hydroxy-tetra-decanoyl-ACP → H2O + 13-methyl-trans-tetra-dec-2-enoyl-ACP in the cytosol. 13-methyl-3-hydroxy-tetra-decanoyl-ACP hydro-lyase (EC 4.2.1.0), no gene assigned.
- H + NADPH + 13-methyl-trans-tetra-dec-2-enoyl-ACP → NADP + 13-methyl-tetra-decanoyl-ACP in the cytosol. 13-methyl-trans-tetra-dec-2-enoyl-ACP:NADP+ oxidoreductase (A-specific) (EC 1.3.1.0), no gene assigned.
- H + Malonyl-acyl-carrierprotein- + 13-methyl-tetra-decanoyl-ACP → CO2 + ACP + 15-methyl-3-oxo-hexa-decanoyl-ACP in the cytosol. 13-methyl-tetra-decanoyl-ACP:malonyl-[acyl-carrier-protein] C-acyltransferase (decarboxylating) (EC 2.3.1.0), encoded by mmp1211.
- H + NADPH + 15-methyl-3-oxo-hexa-decanoyl-ACP → NADP + 15-methyl-3-hydroxy-hexa-decanoyl-ACP in the cytosol. 15-methyl-3-oxo-hexa-decanoyl-ACP:NADP+ oxidoreductase (EC 1.1.1.0), no gene assigned.
- 15-methyl-3-hydroxy-hexa-decanoyl-ACP → H2O + 15-methyl-trans-hexa-dec-2-enoyl-ACP in the cytosol. 15-methyl-3-hydroxy-hexa-decanoyl-ACP hydro-lyase (EC 4.2.1.0), no gene assigned.
- H + NADH + 15-methyl-trans-hexa-dec-2-enoyl-ACP → NAD + 15-methyl-hexa-decanoyl-ACP in the cytosol. 15-methyl-trans-hexa-dec-2-enoyl-ACP:NAD+ oxidoreductase (A-specific) (EC 1.3.1.0), no gene assigned.
- CoA + 15-methyl-hexa-decanoyl-ACP → Iso C170 CoA C38H64N7O17P3S1 + ACP in the cytosol. 15-methyl-hexa-decanoyl-ACP:[acyl-carrier-protein] transferase (EC 2.3.1.0), no gene assigned.
- ACP + 2-Methylbutyryl-CoA → CoA + 2-methylbutyryl-ACP in the cytosol. 2-methylbutanoyl-CoA:[acyl-carrier-protein] transferase (EC 2.3.1.0), no gene assigned.
- H + Malonyl-acyl-carrierprotein- + 2-methylbutyryl-ACP → CO2 + ACP + 4-methyl-3-oxo-hexanoyl-ACP in the cytosol. 4-methyl-3-oxo-hexanoyl-ACP:malonyl-[acyl-carrier-protein] C-acyltransferase (decarboxylating) (EC 2.3.1.0), encoded by mmp1211.
- H + NADPH + 4-methyl-3-oxo-hexanoyl-ACP → NADP + 4-methyl-3-hydroxy-hexanoyl-ACP in the cytosol. 4-methyl-3-oxo-hexanoyl-ACP:NADP+ oxidoreductase (EC 1.1.1.0), no gene assigned.
- 4-methyl-3-hydroxy-hexanoyl-ACP → H2O + 4-methyl-trans-hex-2-enoyl-ACP in the cytosol. 4-methyl-3-hydroxy-hexanoyl-ACP hydro-lyase (EC 4.2.1.0), no gene assigned.
- H + NADPH + 4-methyl-trans-hex-2-enoyl-ACP → NADP + 4-methyl-hexanoyl-ACP in the cytosol. 4-methyl-trans-hex-2-enoyl-ACP:NADP+ oxidoreductase (A-specific) (EC 1.3.1.0), no gene assigned.
- H + Malonyl-acyl-carrierprotein- + 4-methyl-hexanoyl-ACP → CO2 + ACP + 6-methyl-3-oxo-octanoyl-ACP in the cytosol. 4-methyl-hexanoyl-ACP:malonyl-[acyl-carrier-protein] C-acyltransferase (decarboxylating) (EC 2.3.1.0), encoded by mmp1211.
- H + NADPH + 6-methyl-3-oxo-octanoyl-ACP → NADP + 6-methyl-3-hydroxy-octanoyl-ACP in the cytosol. 6-methyl-3-oxo-octanoyl-ACP:NADP+ oxidoreductase (EC 1.1.1.0), no gene assigned.
- 6-methyl-3-hydroxy-octanoyl-ACP → H2O + 6-methyl-trans-oct-2-enoyl-ACP in the cytosol. 6-methyl-3-hydroxy-octanoyl-ACP hydro-lyase (EC 4.2.1.0), no gene assigned.
- H + NADPH + 6-methyl-trans-oct-2-enoyl-ACP → NADP + 6-methyl-octanoyl-ACP in the cytosol. 6-methyl-trans-oct-2-enoyl-ACP:NADP+ oxidoreductase (A-specific) (EC 1.3.1.0), no gene assigned.
- H + Malonyl-acyl-carrierprotein- + 6-methyl-octanoyl-ACP → CO2 + ACP + 8-methyl-3-oxo-decanoyl-ACP in the cytosol. 6-methyl-octanoyl-ACP:malonyl-[acyl-carrier-protein] C-acyltransferase (decarboxylating) (EC 2.3.1.0), encoded by mmp1211.
- H + NADPH + 8-methyl-3-oxo-decanoyl-ACP → NADP + 8-methyl-3-hydroxy-decanoyl-ACP in the cytosol. 8-methyl-3-oxo-decanoyl-ACP:NADP+ oxidoreductase (EC 1.1.1.0), no gene assigned.
- 8-methyl-3-hydroxy-decanoyl-ACP → H2O + 8-methyl-trans-dec-2-enoyl-ACP in the cytosol. 8-methyl-3-hydroxy-decanoyl-ACP hydro-lyase (EC 4.2.1.0), no gene assigned.
- H + NADPH + 8-methyl-trans-dec-2-enoyl-ACP → NADP + 8-methyl-decanoyl-ACP in the cytosol. 8-methyl-trans-dec-2-enoyl-ACP:NADP+ oxidoreductase (A-specific) (EC 1.3.1.0), no gene assigned.
- H + Malonyl-acyl-carrierprotein- + 8-methyl-decanoyl-ACP → CO2 + ACP + 10-methyl-3-oxo-dodecanoyl-ACP in the cytosol. 8-methyl-decanoyl-ACP:malonyl-[acyl-carrier-protein] C-acyltransferase (decarboxylating) (EC 2.3.1.0), encoded by mmp1211.
- H + NADPH + 10-methyl-3-oxo-dodecanoyl-ACP → NADP + 10-methyl-3-hydroxy-dodecanoyl-ACP in the cytosol. 10-methyl-3-oxo-dodecanoyl-ACP:NADP+ oxidoreductase (EC 1.1.1.0), no gene assigned.
- 10-methyl-3-hydroxy-dodecanoyl-ACP → H2O + 10-methyl-trans-dodec-2-enoyl-ACP in the cytosol. 10-methyl-3-hydroxy-dodecanoyl-ACP hydro-lyase (EC 4.2.1.0), no gene assigned.
- H + NADPH + 10-methyl-trans-dodec-2-enoyl-ACP → NADP + 10-methyl-dodecanoyl-ACP in the cytosol. 10-methyl-trans-dodec-2-enoyl-ACP:NADP+ oxidoreductase (A-specific) (EC 1.3.1.0), no gene assigned.
- H + Malonyl-acyl-carrierprotein- + 10-methyl-dodecanoyl-ACP → CO2 + ACP + 12-methyl-3-oxo-tetra-decanoyl-ACP in the cytosol. 10-methyl-dodecanoyl-ACP:malonyl-[acyl-carrier-protein] C-acyltransferase (decarboxylating) (EC 2.3.1.0), encoded by mmp1211.
- H + NADPH + 12-methyl-3-oxo-tetra-decanoyl-ACP → NADP + 12-methyl-3-hydroxy-tetra-decanoyl-ACP in the cytosol. 12-methyl-3-oxo-tetra-decanoyl-ACP:NADP+ oxidoreductase (EC 1.1.1.0), no gene assigned.
- 12-methyl-3-hydroxy-tetra-decanoyl-ACP → H2O + 12-methyl-trans-tetra-dec-2-enoyl-ACP in the cytosol. 12-methyl-3-hydroxy-tetra-decanoyl-ACP hydro-lyase (EC 4.2.1.0), no gene assigned.
- H + NADPH + 12-methyl-trans-tetra-dec-2-enoyl-ACP → NADP + 12-methyl-tetra-decanoyl-ACP in the cytosol. 12-methyl-trans-tetra-dec-2-enoyl-ACP:NADP+ oxidoreductase (A-specific) (EC 1.3.1.0), no gene assigned.
- H + Malonyl-acyl-carrierprotein- + 12-methyl-tetra-decanoyl-ACP → CO2 + ACP + 14-methyl-3-oxo-hexa-decanoyl-ACP in the cytosol. 12-methyl-tetra-decanoyl-ACP:malonyl-[acyl-carrier-protein] C-acyltransferase (decarboxylating) (EC 2.3.1.0), encoded by mmp1211.
- H + NADPH + 14-methyl-3-oxo-hexa-decanoyl-ACP → NADP + 14-methyl-3-hydroxy-hexa-decanoyl-ACP in the cytosol. 14-methyl-3-oxo-hexa-decanoyl-ACP:NADP+ oxidoreductase (EC 1.1.1.0), no gene assigned.
- 14-methyl-3-hydroxy-hexa-decanoyl-ACP → H2O + 14-methyl-trans-hexa-dec-2-enoyl-ACP in the cytosol. 14-methyl-3-hydroxy-hexa-decanoyl-ACP hydro-lyase (EC 4.2.1.0), no gene assigned.
- H + NADH + 14-methyl-trans-hexa-dec-2-enoyl-ACP → NAD + 14-methyl-hexa-decanoyl-ACP in the cytosol. 14-methyl-trans-hexa-dec-2-enoyl-ACP:NAD+ oxidoreductase (A-specific) (EC 1.3.1.0), no gene assigned.
- CoA + 14-methyl-hexa-decanoyl-ACP → Anteiso C170 CoA C38H64N7O17P3S1 + ACP in the cytosol. 14-methyl-hexa-decanoyl-ACP:[acyl-carrier-protein] transferase (EC 2.3.1.0), no gene assigned.
- Myristoyl-CoA + ACP → CoA + Myristoyl-ACP in the cytosol. tetradecanoyl-ACP:[acyl-carrier-protein] transferase, no gene assigned.
- ACP + Isovaleryl-CoA → CoA + isovaleryl-ACP in the cytosol. 3-methylbutanoyl-CoA:[acyl-carrier-protein] transferase (EC 2.3.1.0), no gene assigned.
- H + Malonyl-acyl-carrierprotein- + isovaleryl-ACP → CO2 + ACP + 5-methyl-3-oxo-hexanoyl-ACP in the cytosol. 3-methylbutanoyl-ACP:malonyl-[acyl-carrier-protein] C-acyltransferase (decarboxylating) (EC 2.3.1.0), encoded by mmp1211.
- H + NADPH + 5-methyl-3-oxo-hexanoyl-ACP → NADP + 5-methyl-3-hydroxy-hexanoyl-ACP in the cytosol. 5-methyl-3-oxo-hexanoyl-ACP:NADP+ oxidoreductase (EC 1.1.1.0), no gene assigned.
- 5-methyl-3-hydroxy-hexanoyl-ACP → H2O + 5-methyl-trans-hex-2-enoyl-ACP in the cytosol. 5-methyl-3-hydroxy-hexanoyl-ACP hydro-lyase (EC 4.2.1.0), no gene assigned.
- H + NADPH + 5-methyl-trans-hex-2-enoyl-ACP → NADP + 5-methyl-hexanoyl-ACP in the cytosol. 5-methyl-trans-hex-2-enoyl-ACP:NADP+ oxidoreductase (A-specific) (EC 1.3.1.0), no gene assigned.
- CoA + Fdox*2 + Indole-3-pyruvate ⇌ H + CO2 + Fdred*2 + S-2-(indol-3-yl)acetyl-CoA in the cytosol. indolepyruvate ferredoxin oxidoreductase, encoded by (mmp0315 and mmp0316) or (mmp0713 and mmp0714).
- ALCTT + TPP ⇌ Pyruvate + 2-Hydroxyethyl-ThPP in the cytosol. 2-Acetolactate pyruvate-lyase (carboxylating) (EC 2.2.1.6), encoded by mmp0651 and mmp0650.
- 2-Hydroxyethyl-ThPP + 2-Oxobutyrate ⇌ 2-Aceto-2-hydroxybutanoate + TPP in the cytosol. (S)-2-Aceto-2-hydroxybutanoate pyruvate-lyase (carboxylating) (EC 2.2.1.6), encoded by mmp0651 and mmp0650.
- CO2 + Pyruvate + SHCHC → H + 2-Oxoglutarate + Isochorismate in the cytosol. isochorismate:2-oxoglutarate:cyclodienyltransferase(decarboxylating, (EC 2.5.1.64, 4.1.1.71, 4.1.3.-), no gene assigned.
- 24 UDP-N-acetylglucosamine + Anteisopentadecanoyllipoteichoic_acid_n=24__linked__unsubstituted ⇌ 24 UDP + Anteisopentadecanoyllipoteichoic_acid_n=24__linked__N-acetyl-D-glucosamine in the cytosol. anteisopentadecanoyl-lipoteichoic acid synthesis (n=24), linked, N-acetylglucosamine substituted (EC 2.7.8.-), encoded by mmp1423.
- CTP + 1_2-dianteisopentadecanoyl-sn-glycerol_3-phosphate ⇌ CDP-1_2-dianteisopentadecanoylglycerol + PPi in the cytosol. anteisopentadecanoyl-phosphatidate cytidylyltransferase (EC 2.7.7.41), encoded by mmp1698.
- L-Serine + CDP-1_2-dianteisopentadecanoylglycerol → H + Dianteisopentadecanoylphosphatidylserine + CMP in the cytosol. anteisopentadecanoyl-CDPdiacylglycerol-serine O-phosphatidyltransferase (EC 2.7.8.8), encoded by mmp1171.
- CTP + 1_2-dihexadec-9-enoyl-sn-glycerol_3-phosphate ⇌ PPi + CDP-1_2-dihexadec-9-enoylglycerol in the cytosol. CDP-diacylglycerol synthetase (n-C16:1) (EC 2.7.7.41), encoded by mmp1698.
- L-Serine + CDP-1_2-dihexadec-9-enoylglycerol → H + CMP + phosphatidylserine_dihexadec-9-enoyl in the cytosol. Phosphatidylserine syntase (n-C16:1) (EC 2.7.8.8), encoded by mmp1171.
- H + CoA + ATP + hexadecenoate → PPi + AMP + Hexadecenoyl-CoA in the cytosol. fatty-acid--CoA ligase (hexadecenoate), peroxisomal, encoded by mmp0566.
- 24 UDP-N-acetylglucosamine + Isopentadecanoyllipoteichoic_acid_n=24__linked__unsubstituted ⇌ 24 UDP + Isopentadecanoyllipoteichoic_acid_n=24__linked__N-acetyl-D-glucosamine in the cytosol. isopentadecanoyl-lipoteichoic acid synthesis (n=24), linked, N-acetylglucosamine substituted (EC 2.7.8.-), encoded by mmp1423.
- H2O + 5-Hydroxyisourate → CO2 + R-Allantoin in the cytosol. rxn04132, no gene assigned.
- H2O + 5-Hydroxyisourate → CO2 + Allantoin in the cytosol. rxn04133, no gene assigned.
- H + AMP + Triphosphate → ADP + PPi in the cytosol. adenylate kinase (Inorganic triphosphate), no gene assigned.
- O2 + Taurine + FMNH2 → Sulfite + H2O + Aminoacetaldehyde + FMN in the cytosol. FMN-dependent monooxygenase (taurine) (EC 1.14.14.5), encoded by mmp0058.
- H2O + NAD + Aminoacetaldehyde → 2 H + NADH + Glycine in the cytosol. aldehyde dehydrogenase (aminoacetaldehyde, NAD), encoded by mmp1487.
- FMN + (2R,3S,4R,5R)-2,3,4,5,6-pentahydroxyhexanal → Riboflavin + Glucose-1-phosphate in the cytosol. D-Glucose-1-phosphate:riboflavin 5'-phosphotransferase (EC 2.7.1.42), no gene assigned.
- ATP + heptosyl-heptosyl-kdo2-lipidA → ADP + phospho-heptosyl-heptosyl-kdo2-lipidA in the cytosol. LPS heptose kinase I (LPS core synthesis), no gene assigned.
- ADP-L-glycero-D-manno-heptose + phospho-heptosyl-heptosyl-kdo2-lipidA → ADP + heptosyl-phospho-heptosyl-heptosyl-kdo2-lipidA in the cytosol. heptosyltransferase III (LPS core synthesis), no gene assigned.
- ATP + heptosyl-phospho-heptosyl-heptosyl-kdo2-lipidA → ADP + phospho-heptosyl-phospho-heptosyl-heptosyl-kdo2-lipidA in the cytosol. LPS heptose kinase II (LPS core synthesis), no gene assigned.
- CMP-KDO + phospho-heptosyl-phospho-heptosyl-heptosyl-kdo2-lipidA → CMP + kdo-phospho-heptosyl-phospho-heptosyl-heptosyl-kdo2-lipidA in the cytosol. 3-deoxy-D-manno-octulosonic acid transferase III (LPS core biosynthesis), no gene assigned.
- dTDP-rhamnose + kdo-phospho-heptosyl-phospho-heptosyl-heptosyl-kdo2-lipidA → dTDP + inner_core_oligosaccharide_lipid_A in the cytosol. rhamnosyltransferase I (LPS core biosynthesis), no gene assigned.
- UDP-glucose + inner_core_oligosaccharide_lipid_A → UDP + glucosyl-inner_core_oligosaccharide_lipid_A in the cytosol. glucosyltransferase I (LPS core synthesis), encoded by mmp1293.
- UDP-glucose + glucosyl-inner_core_oligosaccharide_lipid_A → UDP + galactosyl-glucosyl-inner_core_oligosaccharide_lipid_A in the cytosol. galactosyltransferase I (LPS core synthesis), no gene assigned.
- UDP-glucose + galactosyl-glucosyl-inner_core_oligosaccharide_lipid_A → UDP + glucosyl-galactosyl-glucosyl-inner_core_oligosaccharide_lipid_A in the cytosol. glucosyltransferase II (LPS core synthesis), no gene assigned.
- UDP-glucose + glucosyl-galactosyl-glucosyl-inner_core_oligosaccharide_lipid_A → UDP + glucosyl-glucosyl-galactosyl-glucosyl-inner_core_oligosaccharide_lipid_A in the cytosol. glucosyltransferase III (LPS core synthesis), no gene assigned.
- ADP-L-glycero-D-manno-heptose + glucosyl-glucosyl-galactosyl-glucosyl-inner_core_oligosaccharide_lipid_A → ADP + core_oligosaccharide_lipid_A in the cytosol. heptosyltransferase IV (LPS core synthesis), encoded by mmp0356.
- dATP + GMP → dADP + GDP in the cytosol. guanylate kinase (GMP:dATP), no gene assigned.
- O2 + 2-Octaprenyl-6-methoxyphenol → H2O + 2-Octaprenyl-6-methoxy-1_4-benzoquinone in the cytosol. 2-octaprenyl-6-methoxyphenol hydroxylase, no gene assigned.
- Undecaprenyl-diphospho-N-acetylmuramoyl-N-acetylglucosamine-L-ala-D-glu-meso-2-6-diaminopimeloyl-D-ala-D-ala + Peptidoglycan_polymer_n-1_subunits → Bactoprenyl_diphosphate + Peptidoglycan_polymer_n_subunits in the cytosol. Peptidoglycan subunit synthesis, no gene assigned.
- H2O + Adenosine_3-5-bisphosphate → H + Phosphate + AMP in the cytosol. Adenosine 3',5'-bisphosphate 3'(2')-phosphohydrolase (EC 3.1.3.7), no gene assigned.
- O2 + 2 2-Octaprenylphenol → 2 2-Octaprenyl-6-hydroxyphenol in the cytosol. 2-octaprenylphenol hydroxylase, no gene assigned.
- 3 H2O + 2 NAD + 2_3-diketo5-methylthio-1-phosphopentane → 5 H + Phosphate + Formate + 2 NADH + 4-methylthio_2-oxobutyrate in the cytosol. 2,3-diketo-5-methylthio-1-phosphopentane degradation reaction, no gene assigned.
- Isopentenyldiphosphate + All trans Pentaprenyl diphosphate C25H41O7P2 → PPi + all-trans-Hexaprenyl_diphosphate in the cytosol. PPTT (EC 2.5.1.-, 2.5.1.33), encoded by mmp0045.
- Isopentenyldiphosphate + all-trans-Hexaprenyl_diphosphate ⇌ PPi + all-trans-Heptaprenyl_diphosphate in the cytosol. trans-hexaprenyltranstransferase (EC 2.5.1.-, 2.5.1.30), encoded by mmp0045.
- Isopentenyldiphosphate + all-trans-Heptaprenyl_diphosphate → PPi + Farnesylfarnesylgeraniol in the cytosol. rxn12008 (EC 2.5.1.-), encoded by mmp0045.
- Reduced thioredoxin + APS → Oxidized thioredoxin + Sulfite + AMP in the cytosol. APSPTi (EC 1.8.4.10), encoded by mmp1681.
- CoM-S-S-CoB + 2 H2 + Fdox*1 → 2 H + CoM + HTP + Fdred*1 in the cytosol. Heterodisulfide reductase, encoded by (mmp0825 or mmp1697) and ((mmp1053 and mmp1054) or (mmp1155 and mmp1154)).
- H + NADH + 2-(sulfomethyl)thiazolidine-4-carboxylate ⇌ NAD + sulfoethylcysteine in the cytosol. sulfoethylcysteine synthase, no gene assigned.
- Fumarate + Menaquinol_8 ⇌ Succinate + Menaquinone_8 in the cytosol. fumarate reductase (EC 1.3.99.1), encoded by (mmp1277 and mmp1067) or mmp1277.
- Menaquinone_8 + S-Dihydroorotate → Menaquinol_8 + Orotate in the cytosol. dihydroorotic acid (menaquinone-8) (EC 1.3.3.1), encoded by mmp0439 and mmp0919.
- Fumarate + 2-Demethylmenaquinol_8 ⇌ Succinate + 2-Demethylmenaquinone_8 in the cytosol. fumarate reductase (EC 1.3.99.1), encoded by (mmp1277 and mmp1067) or mmp1277.
- S-Adenosyl-L-methionine + 2-Demethylmenaquinone_8 → H + Menaquinone_8 + S-Adenosyl-homocysteine in the cytosol. S-adenosylmethione:2-demethylmenaquinone methyltransferase, encoded by mmp0497.
- S-Adenosyl-L-methionine + Cobalt-precorrin_2 ⇌ H + S-Adenosyl-homocysteine + Cobalt-precorrin_3 in the cytosol. S-adenosyl-L-methionine:cobalt-factor-II C20-methyltransferase (EC 2.1.1.151), encoded by mmp0319.
- H + S-Adenosyl-homocysteine + Menaquinone_7 → S-Adenosyl-L-methionine + 2 Demethylmenaquinone 7 in the cytosol. S-adenosylmethione:2-demthylmenaquinone methyltransferase (menaquinone 7), no gene assigned.
- CO2 + NADH + PPi + 2 Demethylmenaquinone 7 → NAD + all-trans-Heptaprenyl_diphosphate + 1-4-Dihydroxy-2-naphthoate in the cytosol. DHNAOT7, no gene assigned.
- CoA + 1-4-Dihydroxy-2-naphthoate → Succinylbenzoyl-CoA in the cytosol. O-Succinylbenzoyl-CoA 1,4-dihydroxy-2-naphthoate-lyase (EC 4.1.3.36), no gene assigned.
- S-Adenosyl-L-methionine + Dethiobiotin + S → H + L-Methionine + 5'-Deoxyadenosine + BIOT in the cytosol. Biotin synthase (EC 2.8.1.6), encoded by mmp1238.
- Tetrahydropteroyltri-L-glutamate + S-Adenosyl-L-methionine → H + 5-Methyltetrahydropteroyltri-L-glutamate + S-Adenosyl-homocysteine in the cytosol. Methyltransferase (EC 2.1.1.-), encoded by mmp0401.
- H2O + 2-Demethylmenaquinone_8 + CH33N → H + 2-Demethylmenaquinol_8 + CH33NO in the cytosol. Trimethylamine N-oxide reductase (demethylmenaquinol 8), encoded by mmp1502.
- 3 Succinate + Protoporphyrin → 3 Fumarate + ProtoporphyrinogenIX in the cytosol. protoporphyrinogen oxidase (anaerobic) (EC 1.3.3.4), no gene assigned.